SRR9222458.asm1 (Gibbons-Lab/2021_microbiome_course_data): Xylan Metabolism
Organism: an organism or community that the file does not name
4 reactions and 1 gene.
The model file names no subsystems; reactions are grouped by the subsystem or pathway that their identifiers have in BiGG, VMH, KEGG or MetaCyc, so a group may be only a fragment of its pathway.

reaction | equation | compartment | EC | gene rule | PMID
GLCURS1: Alpha-glucuronidase, de-branching xylan | H2O + Xylan (4 backbone units, 1 glcur side chain) ⇌ D-Glucuronate + Xylotetraose | cytosol | - | - | -
XYLOS1: Exo-xylosidase | 3 H2O + Xylotetraose ⇌ 4 D-Xylose | cytosol | - | k141_138_19 | -
XYLOS2: Exo-xylosidase | 2 H2O + Xylotriose ⇌ 3 D-Xylose | cytosol | - | k141_138_19 | -
XYLOS3: Exo-xylosidase | H2O + Xylobiose ⇌ 2 D-Xylose | cytosol | - | k141_138_19 | -